EMBL GEMs Lactobacillus amylolyticus L6: Sterol Biosynthesis
Organism: Lactobacillus amylolyticus L6
6 reactions and 3 genes.
The model file names no subsystems; reactions are grouped by the subsystem or pathway that their identifiers have in BiGG, VMH, KEGG or MetaCyc, so a group may be only a fragment of its pathway.

1. Mevalonate kinase  atp, EC 2.7.1.36
   ATP + R Mevalonate → ADP + H+ + R 5 Phosphomevalonate  (cytosol)
   Genes: WP_080881386.1

2. Phosphomevalonate kinase, EC 2.7.4.2
   ATP + R 5 Phosphomevalonate → ADP + R 5 Diphosphomevalonate  (cytosol)
   Genes: WP_006351172.1

3. Diphosphomevalonate decarboxylase, EC 4.1.1.33
   ATP + R 5 Diphosphomevalonate → ADP + CO2 + Isopentenyl diphosphate + Phosphate  (cytosol)
   Genes: WP_080881385.1

4. Mevalonate kinase  ctp, EC 2.7.1.36
   CTP + R Mevalonate → CDP + H+ + R 5 Phosphomevalonate  (cytosol)
   Genes: WP_080881386.1

5. Mevalonate kinase  gtp, EC 2.7.1.36
   GTP + R Mevalonate → GDP + H+ + R 5 Phosphomevalonate  (cytosol)
   Genes: WP_080881386.1

6. Mevalonate kinase  utp, EC 2.7.1.36
   UTP + R Mevalonate → H+ + UDP + R 5 Phosphomevalonate  (cytosol)
   Genes: WP_080881386.1